AGORA2 Streptococcus mutans TCI 173: Glyoxylate and dicarboxylate metabolism
Organism: Streptococcus mutans TCI 173
3 reactions and 3 genes.

- CO2 + glycolaldehyde => H+ + 3-hydroxypyruvate in the cytosol. Glycoaldehyde:CO2 ligase (EC 4.1.1.40), encoded by K97_RS0103035.
- ATP + D-glycerate => D-Glycerate 2-phosphate + ADP + H+ in the cytosol. Glycerate Kinase (EC 2.7.1.165, 2.7.1.31), encoded by K97_RS0104215.
- 2-phosphonatoglycolate(3-) + H2O => glycolate + phosphate in the cytosol. Phosphoglycolate Phosphatase (EC 3.1.3.18), encoded by K97_RS0105575.